A KEGG organism pathway
Organism: Pseudomonas sp. MPC6
Projected from a reference pathway through KEGG orthologs, so not all of it need apply to this organism.
Only part of this genome's gene assignments is listed here.

## Reactions
- L-Asparaginyl-tRNA(Asn) => L-Aspartyl-tRNA(Asn). L-Asparaginyl-tRNA(Asn) + L-Glutamate + Orthophosphate + ADP <=> L-Aspartyl-tRNA(Asn) + L-Glutamine + ATP + H2O (R04212, EC 6.3.5.6). Catalysed by aspartyl-tRNA(Asn)/glutamyl-tRNA(Gln) amidotransferase subunit B: gatB (ELQ88_29785).
- Glutaminyl-tRNA => L-Glutamyl-tRNA(Gln). Glutaminyl-tRNA + L-Glutamate + Orthophosphate + ADP <=> L-Glutamyl-tRNA(Gln) + L-Glutamine + ATP + H2O (R03905, EC 6.3.5.7). Catalysed by aspartyl-tRNA(Asn)/glutamyl-tRNA(Gln) amidotransferase subunit B: gatB.

This pathway is Aminoacyl-tRNA biosynthesis - Pseudomonas sp. MPC6.
KEGG pathway psmp00970
Class: Genetic Information Processing > Translation
